Organism: Mus musculus
Category: Metabolite Pathway / Metabolic

Summary
A triglyceride (TG, triacylglycerol, TAG, or triacylglyceride) is an ester derived from glycerol and three fatty acids. Triglycerides are the main constituents of body fat in humans and other animals, as well as vegetable fat. They are also present in the blood to enable the bidirectional transference of adipose fat and blood glucose from the liver, and are a major component of human skin oils. (Wikipedia) De novo biosynthesis of triglycerides is also known as the phosphatidic acid pathway, and it is mainly associated with the liver and adipose tissue. All membrane-localized enzymes are coloured dark green in the image. First, dihydroxyacetone phosphate (or glycerone phosphate) from glycolysis is used by the cytosolic enzyme glycerol-3-phosphate dehydrogenase [NAD(+)] to synthesize sn-glycerol 3-phosphate. Second, the mitochondrial outer membrane enzyme glycerol-3-phosphate acyltransferase esterifies an acyl-group to the sn-1 position of sn-glycerol 3-phosphate to form 1-acyl-sn-glycerol 3-phosphate (lysophosphatidic acid or LPA). The next three steps are localized to the endoplasmic reticulum membrane. The enzyme 1-acyl-sn-glycerol-3-phosphate acyltransferase converts LPA into phosphatidic acid (1,2-diacyl-sn-glycerol 3-phosphate) by esterifying an acyl-group to the sn-2 position of the glycerol backbone. Next, magnesium-dependent phosphatidate phosphatase catalyzes the conversion of phosphatidic acid into diacylglycerol. Last, the enzyme diacylglycerol O-acyltransferase synthesizes triacylglycerol from diacylglycerol and a fatty acyl-CoA.

Reactions among these elements
1. Dihydroxyacetone phosphate + NADH => Glycerol 3-phosphate + NAD; enzyme: Glycerol-3-phosphate dehydrogenase [NAD(+)], cytoplasmic (Gpd1)
2. Isoeicosanoyl-CoA + Glycerol 3-phosphate => Coenzyme A + LysoPA(i-20:0/0:0); enzyme: Glycerol-3-phosphate acyltransferase (Gpam)
3. LysoPA(i-20:0/0:0) + Anteisoheptadecanoyl-CoA => Coenzyme A + PA(i-20:0/a-17:0); enzyme: 1-Acyl-sn-glycerol-3-phosphate acyltransferase (Agpat2)
4. PA(i-20:0/a-17:0) + Water => DG(i-20:0/a-17:0/0:0) + Phosphate; enzyme: Phosphatidate phosphatase (Lpin1)
5. DG(i-20:0/a-17:0/0:0) + Anteisoheneicosanoyl-CoA => TG(i-20:0/a-17:0/a-21:0) + Coenzyme A; enzyme: Diacylglycerol O-acyltransferase

Proteins
Glycerol-3-phosphate dehydrogenase [NAD(+)], cytoplasmic (Gpd1, P13707)

Metabolites
Anteisoheneicosanoyl-CoA; Anteisoheptadecanoyl-CoA; Coenzyme A; DG(i-20:0/a-17:0/0:0); Dihydroxyacetone phosphate; Glycerol 3-phosphate; Hydrogen Ion; Isoeicosanoyl-CoA; LysoPA(i-20:0/0:0); NAD; NADH; PA(i-20:0/a-17:0); Phosphate; TG(i-20:0/a-17:0/a-21:0); Water

References
PMID 3027100, PMID 3755721, PMID 3015943, PMID 1721057, PMID 16682971, PMID 16141072, PMID 9299423, PMID 14656967, PMID 15367102, PMID 11792863, PMID 11138012, PMID 9789033

Pathway: De Novo Triacylglycerol Biosynthesis TG(i-20:0/a-17:0/a-21:0) (SMP0147760)